Lysine degradation in Mycobacterium canettii CIPT 140070010
Subsystem of Path2Models BMID000000142841, a genome-scale metabolic model of Mycobacterium canettii CIPT 140070010. It holds 5 reactions and 35 genes.
The model assigns no subsystems; reactions are grouped by the KEGG pathway of their KEGG reaction, so a group may be only a fragment of its pathway. Arrows are two-way because the pipeline did not curate directions.

1. (S)-3-Hydroxybutanoyl-CoA:NAD+ oxidoreductase, EC 1.1.1.157, 1.1.1.211, 1.1.1.35
   H(+) + NADH(2-) + acetoacetyl-CoA(4-) <-> (S)-3-hydroxybutanoyl-CoA(4-) + NAD(+)  (intracellular)
   Genes: BN42_20640 or BN42_20192 or BN42_21646
   KEGG R01975

2. (S)-3-Hydroxybutanoyl-CoA hydro-lyase, EC 4.2.1.-, 4.2.1.116, 4.2.1.17, 4.2.1.55
   H2O + crotonoyl-CoA(4-) <-> (S)-3-hydroxybutanoyl-CoA(4-)  (intracellular)
   Genes: BN42_10266 or BN42_20180 or BN42_20374 or BN42_20424 or BN42_20426 or BN42_20640 or BN42_20691 or BN42_20789 or BN42_20918 or BN42_20919 or BN42_21000 or BN42_21001 or BN42_21395 or BN42_30228 or BN42_40438 or BN42_40653 or BN42_40816 or BN42_41044 or BN42_50034 or BN42_90007 or BN42_90045 or BN42_90296
   KEGG R03026

3. Acetyl-CoA:acetyl-CoA C-acetyltransferase, EC 2.3.1.16, 2.3.1.9
   CoA + acetoacetyl-CoA(4-) <-> 2 acetyl-CoA(4-)  (intracellular)
   Genes: BN42_10287 or BN42_20639 or BN42_20703 or BN42_20922 or BN42_21228 or BN42_30132 or BN42_90014 or BN42_90041 or BN42_90051
   KEGG R00238

4. Glutaryl-CoA:(acceptor) 2,3-oxidoreductase (decarboxylating), EC 1.3.8.6, 1.3.99.7
   CO(2) + crotonoyl-CoA(4-) + a reduced electron-transfer flavoprotein <-> Electron-transferring flavoprotein + glutaryl-CoA(5-)  (intracellular)
   Genes: BN42_20120
   KEGG R02488

5. Glutaryl-CoA:dihydrolipoamide S-succinyltransferase, EC 2.3.1.61
   dihydrolipoylprotein + glutaryl-CoA(5-) <-> CoA + [Dihydrolipoyllysine-residue succinyltransferase] S-glutaryldihydrolipoyllysine  (intracellular)
   Genes: BN42_40133
   KEGG R02571

Genes: BN42_20640, BN42_20192, BN42_21646, BN42_10266, BN42_20180, BN42_20374, BN42_20424, BN42_20426, BN42_20691, BN42_20789, BN42_20918, BN42_20919, BN42_21000, BN42_21001, BN42_21395, BN42_30228, BN42_40438, BN42_40653, BN42_40816, BN42_41044, BN42_50034, BN42_90007, BN42_90045, BN42_90296, BN42_10287, BN42_20639, BN42_20703, BN42_20922, BN42_21228, BN42_30132, BN42_90014, BN42_90041, BN42_90051, BN42_20120, BN42_40133